# De Novo Triacylglycerol Biosynthesis TG(14:1(9Z)/14:1(9Z)/20:2(11Z,14Z)) (SMP0064350, PW065360)

Organism: Mus musculus
Category: Metabolic

## Description
A triglyceride (TG, triacylglycerol, TAG, or triacylglyceride) is an ester derived from glycerol and three fatty acids. Triglycerides are the main constituents of body fat in humans and other animals, as well as vegetable fat. They are also present in the blood to enable the bidirectional transference of adipose fat and blood glucose from the liver, and are a major component of human skin oils (Wikipedia). De novo biosynthesis of triglycerides is also known as the phosphatidic acid pathway, and it is mainly associated with the liver and adipose tissue. All membrane-localized enzymes are coloured dark green in the image. First, dihydroxyacetone phosphate (or glycerone phosphate) from glycolysis is used by the cytosolic enzyme glycerol-3-phosphate dehydrogenase [NAD(+)] to synthesize sn-glycerol 3-phosphate. Second, the mitochondrial outer membrane enzyme glycerol-3-phosphate acyltransferase esterifies an acyl-group to the sn-1 position of sn-glycerol 3-phosphate to form 1-acyl-sn-glycerol 3-phosphate (lysophosphatidic acid or LPA). The next three steps are localized to the endoplasmic reticulum membrane. The enzyme 1-acyl-sn-glycerol-3-phosphate acyltransferase converts LPA into phosphatidic acid (1,2-diacyl-sn-glycerol 3-phosphate) by esterifying an acyl-group to the sn-2 position of the glycerol backbone. Next, magnesium-dependent phosphatidate phosphatase catalyzes the conversion of phosphatidic acid into diacylglycerol. Last, the enzyme diacylglycerol O-acyltransferase synthesizes triacylglycerol from diacylglycerol and a fatty acyl-CoA.

## Proteins
Diacylglycerol O-acyltransferase 1 (Dgat1, Q9Z2A7); Glycerol-3-phosphate acyltransferase 1, mitochondrial (Gpam, Q61586); Phosphatidate phosphatase LPIN1 (Lpin1, Q91ZP3); 1-acyl-sn-glycerol-3-phosphate acyltransferase beta (Agpat2, Q8K3K7); Glycerol-3-phosphate dehydrogenase [NAD(+)], cytoplasmic (Gpd1, P13707)

## Metabolites
Coenzyme A; DG(14:1(9Z)/14:1(9Z)/0:0); Dihydroxyacetone phosphate; Eicosadienoyl-CoA; Glycerol 3-phosphate; Hydrogen Ion; LPA(14:1(9Z)/0:0); Myristoleoyl-CoA; NAD; NADH; PA(14:1(9Z)/14:1(9Z)); Phosphate; TG(14:1(9Z)/14:1(9Z)/20:2(11Z,14Z)); Water

## Steps
1. NADH + Dihydroxyacetone phosphate + Hydrogen Ion => NAD + Glycerol 3-phosphate; catalysed by Glycerol-3-phosphate dehydrogenase [NAD(+)], cytoplasmic (Gpd1)
2. Myristoleoyl-CoA + Glycerol 3-phosphate => Coenzyme A + LPA(14:1(9Z)/0:0); catalysed by Glycerol-3-phosphate acyltransferase 1, mitochondrial (Gpam)
3. Transport: LPA(14:1(9Z)/0:0) [Mitochondrial Outer Membrane] => LPA(14:1(9Z)/0:0) [Endoplasmic Reticulum Membrane]
4. Myristoleoyl-CoA + LPA(14:1(9Z)/0:0) => Coenzyme A + PA(14:1(9Z)/14:1(9Z)); catalysed by 1-acyl-sn-glycerol-3-phosphate acyltransferase beta (Agpat2)
5. Water + PA(14:1(9Z)/14:1(9Z)) => DG(14:1(9Z)/14:1(9Z)/0:0) + Phosphate; catalysed by Phosphatidate phosphatase LPIN1 (Lpin1)
6. DG(14:1(9Z)/14:1(9Z)/0:0) + Eicosadienoyl-CoA => Coenzyme A + TG(14:1(9Z)/14:1(9Z)/20:2(11Z,14Z)); catalysed by Diacylglycerol O-acyltransferase 1 (Dgat1)

## Linked pathways
Glycolysis via Dihydroxyacetone phosphate